Path2Models BMID000000140506: genome-scale metabolic model of Nakamurella multipartita (strain ATCC 700099 / DSM 44233 / JCM 9543 / Y-104)
Generated automatically from KEGG and MetaCyc with the SuBliMinaL Toolbox for the Path2Models project (PMID 24180668). The file also holds 2111 placeholder transport steps without genes, one for each metabolite, which are not listed.

The model has 2149 reactions, 4157 metabolites and 1874 genes. Metabolites by compartment: intracellular 2062, extracellular 2062, biomass 33.
The model assigns no subsystems; reactions are grouped by the KEGG pathway of their KEGG reaction, so a group may be only a fragment of its pathway. Arrows are two-way because the pipeline did not curate directions.

Subsystems (reactions, genes):
- Reactions with no subsystem: 824, 667
- Purine metabolism: 98, 148
- Arginine and proline metabolism: 60, 104
- Pyrimidine metabolism: 60, 77
- Porphyrin and chlorophyll metabolism: 56, 66
- Glycolysis / Gluconeogenesis: 45, 109
- Pyruvate metabolism: 43, 102
- Fatty acid biosynthesis: 38, 17
- Glycine, serine and threonine metabolism: 36, 80
- Methane metabolism: 35, 97
- Glyoxylate and dicarboxylate metabolism: 35, 71
- Cysteine and methionine metabolism: 35, 46
- Amino sugar and nucleotide sugar metabolism: 33, 57
- Carbon fixation pathways in prokaryotes: 33, 97
- Starch and sucrose metabolism: 32, 49
- Valine, leucine and isoleucine degradation: 32, 46
- Alanine, aspartate and glutamate metabolism: 32, 71
- Phenylalanine metabolism: 31, 48
- Pentose phosphate pathway: 30, 80
- Fatty acid degradation: 28, 38
- Nicotinate and nicotinamide metabolism: 28, 33
- Galactose metabolism: 27, 28
- Butanoate metabolism: 27, 63
- Phenylalanine, tyrosine and tryptophan biosynthesis: 27, 42
- Aminoacyl-tRNA biosynthesis: 27, 55
- Citrate cycle (TCA cycle): 26, 61
- Propanoate metabolism: 25, 30
- Valine, leucine and isoleucine biosynthesis: 25, 27
- Tryptophan metabolism: 22, 33
- Tyrosine metabolism: 22, 27
- One carbon pool by folate: 21, 25
- Carbon fixation in photosynthetic organisms: 20, 56
- Benzoate degradation: 20, 39
- Terpenoid backbone biosynthesis: 20, 23
- Glycerophospholipid metabolism: 20, 37
- Pantothenate and CoA biosynthesis: 20, 35
- Streptomycin biosynthesis: 20, 21
- Vitamin B6 metabolism: 20, 12
- Fructose and mannose metabolism: 19, 35
- Aminobenzoate degradation: 19, 17
- Fatty acid elongation: 19, 17
- Histidine metabolism: 19, 33
- Folate biosynthesis: 19, 26
- Ubiquinone and other terpenoid-quinone biosynthesis: 18, 21
- Nitrogen metabolism: 17, 43
- Lysine biosynthesis: 16, 30
- Peptidoglycan biosynthesis: 16, 23
- Glutathione metabolism: 15, 31
- Inositol phosphate metabolism: 14, 20
- Sulfur metabolism: 13, 21
- Selenocompound metabolism: 12, 19
- Riboflavin metabolism: 12, 22
- Glycerolipid metabolism: 11, 29
- Cyanoamino acid metabolism: 11, 23
- beta-Alanine metabolism: 11, 14
- Chlorocyclohexane and chlorobenzene degradation: 11, 6
- Carotenoid biosynthesis: 11, 6
- Biosynthesis of unsaturated fatty acids: 10, 14
- alpha-Linolenic acid metabolism: 10, 15
- Thiamine metabolism: 10, 16
- Lysine degradation: 9, 21
- Chloroalkane and chloroalkene degradation: 9, 9
- Taurine and hypotaurine metabolism: 8, 17
- Dioxin degradation: 8, 15
- Biotin metabolism: 8, 8
- Pentose and glucuronate interconversions: 7, 16
- Ascorbate and aldarate metabolism: 7, 5
- Atrazine degradation: 7, 12
- D-Glutamine and D-glutamate metabolism: 7, 29
- Xylene degradation: 7, 14
- Styrene degradation: 6, 10
- Tropane, piperidine and pyridine alkaloid biosynthesis: 6, 5
- Polycyclic aromatic hydrocarbon degradation: 6, 5
- Steroid degradation: 6, 2
- Geraniol degradation: 5, 6
- C5-Branched dibasic acid metabolism: 5, 9
- Limonene and pinene degradation: 5, 3
- Phenylpropanoid biosynthesis: 5, 5
- Bisphenol degradation: 4, 1
- Polyketide sugar unit biosynthesis: 4, 10
- Toluene degradation: 4, 9
- Lipoic acid metabolism: 4, 2
- Biosynthesis of type II polyketide products: 4, 5
- Primary bile acid biosynthesis: 4, 3
- Synthesis and degradation of ketone bodies: 3, 7
- Glucosinolate biosynthesis: 3, 3
- Isoquinoline alkaloid biosynthesis: 3, 4
- Butirosin and neomycin biosynthesis: 3, 13
- Retinol metabolism: 3, 6
- D-Arginine and D-ornithine metabolism: 3, 0
- Caprolactam degradation: 2, 5
- Fluorobenzoate degradation: 2, 1
- D-Alanine metabolism: 2, 6
- Lipopolysaccharide biosynthesis: 2, 3
- Naphthalene degradation: 2, 4
- Ethylbenzene degradation: 2, 3
- Ether lipid metabolism: 2, 1
- Arachidonic acid metabolism: 2, 3
- Biosynthesis of 12-, 14- and 16-membered macrolides: 2, 0
- Biosynthesis of siderophore group nonribosomal peptides: 1, 2
- Novobiocin biosynthesis: 1, 2
- Benzoxazinoid biosynthesis: 1, 4
- Biosynthesis of vancomycin group antibiotics: 1, 2
- Tetracycline biosynthesis: 1, 2
- Aflatoxin biosynthesis: 1, 2
- Linoleic acid metabolism: 1, 4
- Zeatin biosynthesis: 1, 1
- N-Glycan biosynthesis: 1, 1
- Stilbenoid, diarylheptanoid and gingerol biosynthesis: 1, 1
- Biosynthesis of ansamycins: 1, 3
- Nitrotoluene degradation: 1, 7
- Caffeine metabolism: 1, 2
- Sesquiterpenoid and triterpenoid biosynthesis: 1, 0
- Insect hormone biosynthesis: 1, 0

Biomass reaction BIOMASS_REACTION: glycine + L-tyrosine zwitterion + L-aspartate(1-) + L-lysinium(1+) + L-threonine zwitterion + L-isoleucine zwitterion + L-leucine zwitterion + L-valine zwitterion + L-argininium(1+) + L-asparagine zwitterion + glutamate(1-) + L-glutamine zwitterion + L-proline + L-histidine zwitterion + L-alanine zwitterion + L-serine + L-cysteine zwitterion + L-methionine zwitterion + L-phenylalanine + L-tryptophan zwitterion + AMP + GMP(3-) + CMP + UMP(2-) + dAMP + dGMP(2-) + dCMP(2-) + dTMP + glycogen + ATP => ADP + phosphate + biomass